Biotin metabolism in Vibrio cholerae O1 biovar El Tor str N16961
Subsystem of AGORA2 Vibrio cholerae O1 biovar El Tor str N16961, a genome-scale metabolic model of Vibrio cholerae O1 biovar El Tor str N16961, version 2.01. It holds 7 reactions and 8 genes.

- L-alanine + proton + Pimeloyl-CoA <=> 8-Amino-7-oxononanoate + Carbon dioxide + Coenzyme A in the cytosol. 8-amino-7-oxononanoate synthase (EC 2.3.1.47), encoded by VC1113.
- 8-Amino-7-oxononanoate + S-Adenosyl-L-methionine <=> S-Adenosyl-4-methylthio-2-oxobutanoate + 7,8-Diaminononanoate in the cytosol. adenosylmethionine-8-amino-7-oxononanoate transaminase (EC 2.6.1.62), encoded by VC1111.
- ATP + Carbon dioxide + 7,8-Diaminononanoate => ADP + Dethiobiotin + 3 proton + hydrogenphosphate in the cytosol. dethiobiotin synthase (EC 6.3.3.3), encoded by VC1115.
- S-Adenosyl-L-methionine + Dethiobiotin + Sulfur => Biotin + 5-Deoxyadenosine + proton + L-methionine in the cytosol. Biotin synthase (EC 2.8.1.6), encoded by VC1112.
- d-biotin d-sulfoxide + proton + Nicotinamide adenine dinucleotide - reduced => Biotin + Water + Nicotinamide adenine dinucleotide in the cytosol. Biotin sulfoxide reductase (EC 1.-.-.-), encoded by VC1950.
- d-biotin d-sulfoxide + proton + Nicotinamide adenine dinucleotide phosphate - reduced => Biotin + Water + Nicotinamide adenine dinucleotide phosphate in the cytosol. Biotin sulfoxide reductase (EC 1.-.-.-), encoded by VC1950.
- Holocarboxylase (biotin covalent bound to Lys residue of apoC) + ATP + Bicarbonate => ADP + Carboxybiotin-carboxyl-carrier protein + proton + hydrogenphosphate in the cytosol. biotin-carboxyl-carrier-protein:carbon-dioxide ligase (ADP-forming), encoded by VC0296 and VC0319 and VC0295 and unknown gene.

Genes: VC1111, VC1113, VC1950, VC0296, VC0319, VC0295, VC1112, VC1115